AGORA2 Escherichia coli DEC5A: Aminosugar metabolism
Organism: Escherichia coli DEC5A
18 reactions and 29 genes.

1. N-Acetylneuraminate lyase (ACNML), EC 4.1.3.3
   N-acetylneuraminate => N-acetyl-D-mannosamine + Pyruvate  (cytosol)
   Genes: (WP_000224714.1 or ECDEC5A_RS06525) or (WP_000224714.1 or ECDEC5A_RS06525)
   Rhea 23299; KEGG R01811; MetaNetX MNXR95296

2. N-Acetyl-D-Mannosamine Kinase (AMANK), EC 2.7.1.60
   N-acetyl-D-mannosamine + ATP => N-acetyl-D-mannosamine 6-phosphate(2-) + ADP + H+  (cytosol)
   Genes: WP_000208996.1 or ECDEC5A_RS06540
   Rhea 25256; KEGG R02705; MetaNetX MNXR95805

3. N-acetylmannosamine 6-phosphate epimerase (AMANAPEr), EC 5.1.3.9
   N-acetyl-D-mannosamine 6-phosphate(2-) <=> N-acetyl-D-glucosamine 6-phosphate(2-)  (cytosol)
   Genes: ECDEC5A_RS06535 or WP_001301938.1
   MetaNetX MNXR81674

4. Phosphoacetylglucosamine Mutase (ACGAMPM), EC 5.4.2.3
   N-acetyl-D-glucosamine 6-phosphate(2-) <=> N-Acetyl-D-glucosamine 1-phosphate  (cytosol)
   Genes: WP_000816471.1 or ECDEC5A_RS00870
   MetaNetX MNXR95250

5. UDP-N-Acetylglucosamine Diphosphorylase (UAGDP), EC 2.7.7.23
   N-Acetyl-D-glucosamine 1-phosphate + H+ + UTP => Diphosphate + UDP-N-acetyl-alpha-D-glucosamine(2-)  (cytosol)
   Genes: 868155.3.4423_5_4.peg
   MetaNetX MNXR105033

6. UDP-N-acetylglucosamine 2-epimerase (UAG2E), EC 5.1.3.14
   UDP-N-acetyl-alpha-D-glucosamine(2-) <=> UDP-N-acetyl-D-mannosamine  (cytosol)
   Genes: ECDEC5A_RS03875
   MetaNetX MNXR55976

7. UDP-N-acetyl-D-mannosamine oxidoreductase (UACMAMO), EC 1.1.1.336
   H2O + 2 NAD+ + UDP-N-acetyl-D-mannosamine => 3 H+ + 2 NADH + UDP-N-acetyl-D-mannosaminouronate  (cytosol)
   Genes: WP_000006621.1 or ECDEC5A_RS03870
   MetaNetX MNXR55975

8. UDP-N-acetyl-D-glucosamine 2-epimerase (Hydrolysis) (UAG2EMA), EC 3.2.1.183, 5.1.3.14, 5.1.3.7
   H2O + UDP-N-acetyl-alpha-D-glucosamine(2-) <=> N-acetyl-D-mannosamine + H+ + UDP  (cytosol)
   Genes: ECDEC5A_RS03875
   KEGG R00414; MetaNetX MNXR105025

9. N-Acetyl-D-mannosamine 6-phosphate hydrolase (AMAPH)
   N-acetyl-D-mannosamine + phosphate <=> N-acetyl-D-mannosamine 6-phosphate(2-) + H2O  (cytosol)
   Genes: WP_001302045.1

10. UDP-N-Acetylglucosamine 4-Epimerase (UAG4E), EC 5.1.3.7
   UDP-N-acetyl-alpha-D-glucosamine(2-) <=> UDP-N-acetyl-D-galactosamine(2-)  (cytosol)
   Genes: ECDEC5A_RS00320 or (ECDEC5A_RS12825 or WP_001265443.1 or ECDEC5A_RS00320)
   MetaNetX MNXR55978

11. UDP-N-acetylglucosamine acyltransferase (UAGAAT), EC 2.3.1.129
   (R)-3-Hydroxytetradecanoyl-[acyl-carrier protein] + UDP-N-acetyl-alpha-D-glucosamine(2-) <=> acyl carrier protein + UDP-3-O-(3-hydroxytetradecanoyl)-N-acetylglucosamine  (cytosol)
   Genes: ECDEC5A_RS23045 or WP_000565966.1
   MetaNetX MNXR38095

12. UDP-N-acetylglucosamine 1-carboxyvinyltransferase (EC 2.5.1.7) (UAGCVT_r)
   Phosphoenolpyruvate + UDP-N-acetyl-alpha-D-glucosamine(2-) <=> phosphate + UDP-N-acetyl-3-O-(1-carboxyvinyl)-D-glucosamine  (cytosol)
   Genes: ECDEC5A_RS06670 or WP_000357265.1
   MetaNetX MNXR55980

13. N-Acetylglucosamine-6-Phosphate Deacetylase (AGDC), EC 3.5.1.25
   N-acetyl-D-glucosamine 6-phosphate(2-) + H2O => Acetate + D-Glucosamine 6-phosphate  (cytosol)
   Genes: WP_000271153.1 or ECDEC5A_RS20485 or WP_001301829.1
   Rhea 22939; KEGG R02059; MetaNetX MNXR95528

14. Glucosamine-6-Phosphate Deaminase (G6PDA), EC 3.5.99.6
   D-Glucosamine 6-phosphate + H2O => D-Fructose 6-phosphate + Ammonium  (cytosol)
   Genes: ECDEC5A_RS20480 or WP_001237072.1
   Rhea 12175; KEGG R00765; MetaNetX MNXR99905

15. Glutamine-Fructose-6-Phosphate Transaminase (GF6PTA), EC 2.6.1.16
   D-Fructose 6-phosphate + L-glutamine => D-Glucosamine 6-phosphate + L-glutamate  (cytosol)
   Genes: 868155.3.4422.peg
   MetaNetX MNXR100107

16. Hexosaminidase (AHEXASE3), EC 3.2.1.52
   N,N-diacetylchitobiose + H2O <=> 2 N-acetyl-D-glucosamine  (cytosol)
   Genes: WP_000529291.1
   MetaNetX MNXR5635

17. UDPglucosamine 4-epimerase (G4E)
   UDP-glucosamine <=> UDP-galactosamine  (cytosol)
   Genes: ECDEC5A_RS12825 or WP_001265443.1 or ECDEC5A_RS00320

18. Hexokinase (D-Glucosamine:ATP) (HEX10), EC 2.7.1.1, 2.7.1.8
   ATP + D-Glucosamine => ADP + D-Glucosamine 6-phosphate + H+  (cytosol)
   Genes: WP_001208146.1 or ECDEC5A_RS12160
   Rhea 10951; KEGG R01961; MetaNetX MNXR100613